Cardiolipin Biosynthesis CL(i-12:0/i-16:0/i-21:0/i-18:0) (SMP0052636, PW053544)

Organism: Homo sapiens
Category: Disease

Summary:
Cardiolipin (CL) is an important component of the inner mitochondrial membrane where it constitutes about 20% of the total lipid composition. It is essential for the optimal function of numerous enzymes that are involved in mitochondrial energy metabolism. (Wikipedia) Cardiolipin biosynthesis occurs mainly in the mitochondria, but there also exists an alternative synthesis route for CDP-diacylglycerol that takes place in the endoplasmic reticulum. This second route may supplement this pathway. All membrane-localized enzymes are coloured dark green in the image. First, dihydroxyacetone phosphate (or glycerone phosphate) from glycolysis is used by the cytosolic enzyme glycerol-3-phosphate dehydrogenase [NAD(+)] to synthesize sn-glycerol 3-phosphate. Second, the mitochondrial outer membrane enzyme glycerol-3-phosphate acyltransferase esterifies an acyl-group to the sn-1 position of sn-glycerol 3-phosphate to form 1-acyl-sn-glycerol 3-phosphate (lysophosphatidic acid or LPA). Third, the enzyme 1-acyl-sn-glycerol-3-phosphate acyltransferase converts LPA into phosphatidic acid (PA or 1,2-diacyl-sn-glycerol 3-phosphate) by esterifying an acyl-group to the sn-2 position of the glycerol backbone. PA is then transferred to the inner mitochondrial membrane to continue cardiolipin synthesis. Fourth, magnesium-dependent phosphatidate cytidylyltransferase catalyzes the conversion of PA into CDP-diacylglycerol. Fifth, CDP-diacylglycerol--glycerol-3-phosphate 3-phosphatidyltransferase synthesizes phosphatidylglycerophosphate (PGP). Sixth, phosphatidylglycerophosphatase and protein-tyrosine phosphatase dephosphorylates PGP to form phosphatidylglycerol (PG). Last, cardiolipin synthase catalyzes the synthesis of cardiolipin by transferring a phosphatidyl group from a second CDP-diacylglycerol to PG. It requires a divalent metal cation cofactor. Newly synthesized cardiolipins undergo remodeling, a process carried out by the enzyme tafazzin. A mutated tafazzin gene disrupts this post-synthetic remodeling and causes Barth syndrome (BTHS), an X-linked human disease (PMID: 16973164). BTHS patients seem to lack acyl specificity and consequently, many potential cardiolipin species can exist (PMID: 16226238).

Proteins:
Phosphatidate cytidylyltransferase 2 (CDS2, O95674); Cardiolipin synthase (CRLS1, Q9UJA2); CDP-diacylglycerol--glycerol-3-phosphate 3-phosphatidyltransferase, mitochondrial (PGS1, Q32NB8); Glycerol-3-phosphate acyltransferase 1, mitochondrial (GPAM, Q9HCL2); Glycerol-3-phosphate dehydrogenase [NAD(+)], cytoplasmic (GPD1, P21695); Phosphatidylglycerophosphatase and protein-tyrosine phosphatase 1 (PTPMT1, Q8WUK0); 1-acyl-sn-glycerol-3-phosphate acyltransferase epsilon (AGPAT5, Q9NUQ2)

Metabolites:
CDP-DG(i-12:0/i-16:0); CDP-DG(i-21:0/i-18:0); CL(i-12:0/i-16:0/i-21:0/i-18:0); Coenzyme A; Cytidine monophosphate; Cytidine triphosphate; Dihydroxyacetone phosphate; Glycerol 3-phosphate; Hydrogen Ion; Isododecanoyl-CoA; Isohexadecanoyl-CoA; LPA(i-12:0/0:0); NAD; NADH; PA(i-12:0/i-16:0); PG(i-12:0/i-16:0); PGP(i-12:0/i-16:0); Phosphate; Pyrophosphate; Water

Reactions:
1. NADH + Dihydroxyacetone phosphate + Hydrogen Ion => NAD + Glycerol 3-phosphate; enzyme: Glycerol-3-phosphate dehydrogenase [NAD(+)], cytoplasmic (GPD1)
2. Isododecanoyl-CoA + Glycerol 3-phosphate => Coenzyme A + LPA(i-12:0/0:0); enzyme: Glycerol-3-phosphate acyltransferase 1, mitochondrial (GPAM)
3. LPA(i-12:0/0:0) + Isohexadecanoyl-CoA => Coenzyme A + PA(i-12:0/i-16:0); enzyme: 1-acyl-sn-glycerol-3-phosphate acyltransferase epsilon (AGPAT5)
4. Cytidine triphosphate + PA(i-12:0/i-16:0) => CDP-DG(i-12:0/i-16:0) + Pyrophosphate; enzyme: Phosphatidate cytidylyltransferase 2 (CDS2); EC 2.7.7.41
5. CDP-DG(i-12:0/i-16:0) + Glycerol 3-phosphate => Cytidine monophosphate + PGP(i-12:0/i-16:0); enzyme: CDP-diacylglycerol--glycerol-3-phosphate 3-phosphatidyltransferase, mitochondrial (PGS1); EC 2.7.8.5
6. Water + PGP(i-12:0/i-16:0) => PG(i-12:0/i-16:0) + Phosphate; enzyme: Phosphatidylglycerophosphatase and protein-tyrosine phosphatase 1 (PTPMT1)
7. PG(i-12:0/i-16:0) + CDP-DG(i-21:0/i-18:0) => Cytidine monophosphate + CL(i-12:0/i-16:0/i-21:0/i-18:0); enzyme: Cardiolipin synthase (CRLS1)

Linked pathways:
Glycolysis via Dihydroxyacetone phosphate

References:
PMID 16678169, PMID 21173190, PMID 22409430, PMID 18238778, PMID 16460752, PMID 24549054, PMID 7772607, PMID 14702039, PMID 17974005